Transport, periplasmatic in Escherichia coli KTE91 (part 2 of 6)
Subsystem of AGORA2 Escherichia coli KTE91, a genome-scale metabolic model of Escherichia coli KTE91, version 2.01. It holds 1163 reactions.

- Adenosylcobalamin [cytosol] → Adenosylcobalamin [periplasm]. Release of B12 by SIMPle Diffusion, periplasmatic, no gene assigned.
- 2-Oxoglutarate [extracellular space] ⇌ 2-Oxoglutarate [periplasm]. 2-Oxoglutarate diffusion extracellular to periplasm, no gene assigned.
- 2-Oxoglutarate [periplasm] + H+ [periplasm] ⇌ 2-Oxoglutarate [cytosol] + H+ [cytosol]. 2-oxoglutarate reversible transport via symport, periplasmatic, no gene assigned.
- L-alanyl-L-aspartate [extracellular space] ⇌ L-alanyl-L-aspartate [periplasm]. L-alanyl-L-aspartate diffusion extracellular to periplasm, no gene assigned.
- L-alanyl-L-aspartate [periplasm] + ATP [cytosol] + H2O [cytosol] → ADP [cytosol] + L-alanyl-L-aspartate [cytosol] + H+ [cytosol] + phosphate [cytosol]. L-alanyl-L-aspartate transport via ABC system, periplasmatic, no gene assigned.
- L-alanyl-L-glutamine [extracellular space] ⇌ L-alanyl-L-glutamine [periplasm]. L-alanyl-L-glutamine diffusion extracellular to periplasm, no gene assigned.
- L-alanyl-L-glutamine [periplasm] + ATP [cytosol] + H2O [cytosol] → ADP [cytosol] + L-alanyl-L-glutamine [cytosol] + H+ [cytosol] + phosphate [cytosol]. L-alanyl-L-glutamine transport via ABC system, periplasmatic, no gene assigned.
- L-alanyl-L-glutamate [extracellular space] ⇌ L-alanyl-L-glutamate [periplasm]. L-alanyl-L-glutamate diffusion extracellular to periplasm, no gene assigned.
- L-alanyl-L-glutamate [periplasm] + ATP [cytosol] + H2O [cytosol] → ADP [cytosol] + L-alanyl-L-glutamate [cytosol] + H+ [cytosol] + phosphate [cytosol]. L-alanyl-L-glutamate transport via ABC system, periplasmatic, no gene assigned.
- L-alanylglycine [extracellular space] ⇌ L-alanylglycine [periplasm]. L-alanylglycine diffusion extracellular to periplasm, no gene assigned.
- L-alanylglycine [periplasm] + ATP [cytosol] + H2O [cytosol] → ADP [cytosol] + L-alanylglycine [cytosol] + H+ [cytosol] + phosphate [cytosol]. L-alanylglycine transport via ABC system, periplasmatic, no gene assigned.
- L-alanyl-L-histidine [extracellular space] ⇌ L-alanyl-L-histidine [periplasm]. L-alanyl-L-histidine diffusion extracellular to periplasm, no gene assigned.
- L-alanyl-L-histidine [periplasm] + ATP [cytosol] + H2O [cytosol] → ADP [cytosol] + L-alanyl-L-histidine [cytosol] + H+ [cytosol] + phosphate [cytosol]. L-alanyl-L-histidine transport via ABC system, periplasmatic, no gene assigned.
- L-alanyl-L-leucine [extracellular space] ⇌ L-alanyl-L-leucine [periplasm]. L-alanyl-L-leucine diffusion extracellular to periplasm, no gene assigned.
- L-alanyl-L-leucine [periplasm] + ATP [cytosol] + H2O [cytosol] → ADP [cytosol] + L-alanyl-L-leucine [cytosol] + H+ [cytosol] + phosphate [cytosol]. L-alanyl-L-leucine transport via ABC system, periplasmatic, no gene assigned.
- L-alanyl-L-threonine [extracellular space] ⇌ L-alanyl-L-threonine [periplasm]. L-alanyl-L-threonine diffusion extracellular to periplasm, no gene assigned.
- L-alanyl-L-threonine [periplasm] + ATP [cytosol] + H2O [cytosol] → ADP [cytosol] + L-alanyl-L-threonine [cytosol] + H+ [cytosol] + phosphate [cytosol]. L-alanyl-L-threonine transport via ABC system, periplasmatic, no gene assigned.
- D-alanine [extracellular space] ⇌ D-alanine [periplasm]. D-alanine diffusion extracellular to periplasm, no gene assigned.
- D-alanine [periplasm] + H+ [periplasm] ⇌ D-alanine [cytosol] + H+ [cytosol]. D-Alanine Transport via Proton Symport, periplasmatic, no gene assigned.
- L-alanine [extracellular space] ⇌ L-alanine [periplasm]. L-alanine diffusion extracellular to periplasm, no gene assigned.
- L-alanine [periplasm] ⇌ L-alanine [cytosol]. Transport of Alanine via Pat4, periplasmatic, no gene assigned.
- L-alanine [periplasm] + H+ [periplasm] → L-alanine [cytosol] + H+ [cytosol]. L-alanine transport in via proton symport, periplasmatic, no gene assigned.
- Allantoin [extracellular space] ⇌ Allantoin [periplasm]. Allantoin diffusion extracellular to periplasm, no gene assigned.
- Allantoin [periplasm] + H+ [periplasm] ⇌ Allantoin [cytosol] + H+ [cytosol]. Allatoin transport in via proton symport, periplasmatic, no gene assigned.
- 4-Hydroxyalprazolam Glucuronide [extracellular space] ⇌ 4-Hydroxyalprazolam Glucuronide [periplasm]. 4-Hydroxyalprazolam Glucuronide diffusion extracellular to periplasm, no gene assigned.
- 4-Hydroxyalprazolam Glucuronide [periplasm] + H+ [periplasm] → 4-Hydroxyalprazolam Glucuronide [cytosol] + H+ [cytosol]. Glucuronate transport in via proton symport 4-Hydroxyalprazolam Glucuronide, periplasmatic, no gene assigned.
- 4-Hydroxyalprazolam [cytosol] → 4-Hydroxyalprazolam [periplasm]. beta-glucuronidase reaction product export 4-Hydroxyalprazolam, periplasmatic, no gene assigned.
- 4-Hydroxyalprazolam [extracellular space] ⇌ 4-Hydroxyalprazolam [periplasm]. 4-Hydroxyalprazolam diffusion extracellular to periplasm, no gene assigned.
- Alpha-Hydroxyalprazolam Glucuronide [extracellular space] ⇌ Alpha-Hydroxyalprazolam Glucuronide [periplasm]. Alpha-Hydroxyalprazolam Glucuronide diffusion extracellular to periplasm, no gene assigned.
- Alpha-Hydroxyalprazolam Glucuronide [periplasm] + H+ [periplasm] → Alpha-Hydroxyalprazolam Glucuronide [cytosol] + H+ [cytosol]. Glucuronate transport in via proton symport Alpha-Hydroxyalprazolam Glucuronide, periplasmatic, no gene assigned.
- Alpha-Hydroxyalprazolam [cytosol] → Alpha-Hydroxyalprazolam [periplasm]. beta-glucuronidase reaction product export Alpha-Hydroxyalprazolam, periplasmatic, no gene assigned.
- Alpha-Hydroxyalprazolam [extracellular space] ⇌ Alpha-Hydroxyalprazolam [periplasm]. Alpha-Hydroxyalprazolam diffusion extracellular to periplasm, no gene assigned.
- Desmethylalfentanil Glucuronide (AM14 Glucuronide) [extracellular space] ⇌ Desmethylalfentanil Glucuronide (AM14 Glucuronide) [periplasm]. Desmethylalfentanil Glucuronide (AM14 Glucuronide) diffusion extracellular to periplasm, no gene assigned.
- Desmethylalfentanil Glucuronide (AM14 Glucuronide) [periplasm] + H+ [periplasm] → Desmethylalfentanil Glucuronide (AM14 Glucuronide) [cytosol] + H+ [cytosol]. Glucuronate transport in via proton symport Desmethylalfentanil Glucuronide (AM14 Glucuronide), periplasmatic, no gene assigned.
- Desmethylalfentanil (AM14) [cytosol] → Desmethylalfentanil (AM14) [periplasm]. beta-glucuronidase reaction product export Desmethylalfentanil (AM14), periplasmatic, no gene assigned.
- Desmethylalfentanil (AM14) [extracellular space] ⇌ Desmethylalfentanil (AM14) [periplasm]. Desmethylalfentanil (AM14) diffusion extracellular to periplasm, no gene assigned.
- AM1c (cyclosporine) [cytosol] → AM1c (cyclosporine) [periplasm]. beta-glucuronidase reaction product export AM1c (cyclosporine), periplasmatic, no gene assigned.
- AM1c (cyclosporine) [extracellular space] ⇌ AM1c (cyclosporine) [periplasm]. AM1c (cyclosporine) diffusion extracellular to periplasm, no gene assigned.
- AM1c-glucuronide (cyclosporine) [extracellular space] ⇌ AM1c-glucuronide (cyclosporine) [periplasm]. AM1c-glucuronide (cyclosporine) diffusion extracellular to periplasm, no gene assigned.
- AM1c-glucuronide (cyclosporine) [periplasm] + H+ [periplasm] → AM1c-glucuronide (cyclosporine) [cytosol] + H+ [cytosol]. Glucuronate transport in via proton symport AM1c-glucuronide (cyclosporine), periplasmatic, no gene assigned.
- N-(4-Hydroxyphenyl)Propanamide Glucuronide (AM5 Glucuronide) [extracellular space] ⇌ N-(4-Hydroxyphenyl)Propanamide Glucuronide (AM5 Glucuronide) [periplasm]. N-(4-Hydroxyphenyl)Propanamide Glucuronide (AM5 Glucuronide) diffusion extracellular to periplasm, no gene assigned.
- N-(4-Hydroxyphenyl)Propanamide Glucuronide (AM5 Glucuronide) [periplasm] + H+ [periplasm] → N-(4-Hydroxyphenyl)Propanamide Glucuronide (AM5 Glucuronide) [cytosol] + H+ [cytosol]. Glucuronate transport in via proton symport N-(4-Hydroxyphenyl)Propanamide Glucuronide (AM5 Glucuronide), periplasmatic, no gene assigned.
- N-(4-Hydroxyphenyl)Propanamide (AM5) [cytosol] → N-(4-Hydroxyphenyl)Propanamide (AM5) [periplasm]. beta-glucuronidase reaction product export N-(4-Hydroxyphenyl)Propanamide (AM5), periplasmatic, no gene assigned.
- N-(4-Hydroxyphenyl)Propanamide (AM5) [extracellular space] ⇌ N-(4-Hydroxyphenyl)Propanamide (AM5) [periplasm]. N-(4-Hydroxyphenyl)Propanamide (AM5) diffusion extracellular to periplasm, no gene assigned.
- Desmethylnoralfentanil Glucuronide (AM6 Glucuronide) [extracellular space] ⇌ Desmethylnoralfentanil Glucuronide (AM6 Glucuronide) [periplasm]. Desmethylnoralfentanil Glucuronide (AM6 Glucuronide) diffusion extracellular to periplasm, no gene assigned.
- Desmethylnoralfentanil Glucuronide (AM6 Glucuronide) [periplasm] + H+ [periplasm] → Desmethylnoralfentanil Glucuronide (AM6 Glucuronide) [cytosol] + H+ [cytosol]. Glucuronate transport in via proton symport Desmethylnoralfentanil Glucuronide (AM6 Glucuronide), periplasmatic, no gene assigned.
- Desmethylnoralfentanil (AM6) [cytosol] → Desmethylnoralfentanil (AM6) [periplasm]. beta-glucuronidase reaction product export Desmethylnoralfentanil (AM6), periplasmatic, no gene assigned.
- Desmethylnoralfentanil (AM6) [extracellular space] ⇌ Desmethylnoralfentanil (AM6) [periplasm]. Desmethylnoralfentanil (AM6) diffusion extracellular to periplasm, no gene assigned.
- Carboxylamiodarone Glucuronide (M19) [extracellular space] ⇌ Carboxylamiodarone Glucuronide (M19) [periplasm]. Carboxylamiodarone Glucuronide (M19) diffusion extracellular to periplasm, no gene assigned.
- Carboxylamiodarone Glucuronide (M19) [periplasm] + H+ [periplasm] → Carboxylamiodarone Glucuronide (M19) [cytosol] + H+ [cytosol]. Glucuronate transport in via proton symport Carboxylamiodarone Glucuronide (M19), periplasmatic, no gene assigned.
- Carboxylamiodarone (M12) [cytosol] → Carboxylamiodarone (M12) [periplasm]. beta-glucuronidase reaction product export Carboxylamiodarone (M12), periplasmatic, no gene assigned.
- Carboxylamiodarone (M12) [extracellular space] ⇌ Carboxylamiodarone (M12) [periplasm]. Carboxylamiodarone (M12) diffusion extracellular to periplasm, no gene assigned.
- Amiodarone Glucuronide (M16) [extracellular space] ⇌ Amiodarone Glucuronide (M16) [periplasm]. Amiodarone Glucuronide (M16) diffusion extracellular to periplasm, no gene assigned.
- Amiodarone Glucuronide (M16) [periplasm] + H+ [periplasm] → Amiodarone Glucuronide (M16) [cytosol] + H+ [cytosol]. Glucuronate transport in via proton symport Amiodarone Glucuronide (M16), periplasmatic, no gene assigned.
- Amiodarone [cytosol] → Amiodarone [periplasm]. beta-glucuronidase reaction product export Amiodarone, periplasmatic, no gene assigned.
- Amiodarone [extracellular space] ⇌ Amiodarone [periplasm]. Amiodarone diffusion extracellular to periplasm, no gene assigned.
- Amantadine M6 Glucuronide [extracellular space] ⇌ Amantadine M6 Glucuronide [periplasm]. Amantadine M6 Glucuronide diffusion extracellular to periplasm, no gene assigned.
- Amantadine M6 Glucuronide [periplasm] + H+ [periplasm] → Amantadine M6 Glucuronide [cytosol] + H+ [cytosol]. Glucuronate transport in via proton symport Amantadine M6 Glucuronide, periplasmatic, no gene assigned.
- Oxidation Product Of M3 M6 [cytosol] → Oxidation Product Of M3 M6 [periplasm]. beta-glucuronidase reaction product export Oxidation Product Of M3 M6, periplasmatic, no gene assigned.
- Oxidation Product Of M3 M6 [extracellular space] ⇌ Oxidation Product Of M3 M6 [periplasm]. Oxidation Product Of M3 M6 diffusion extracellular to periplasm, no gene assigned.
- 4-Aminobenzoylglycine Glucuronide [extracellular space] ⇌ 4-Aminobenzoylglycine Glucuronide [periplasm]. 4-Aminobenzoylglycine Glucuronide diffusion extracellular to periplasm, no gene assigned.
- 4-Aminobenzoylglycine Glucuronide [periplasm] + H+ [periplasm] → 4-Aminobenzoylglycine Glucuronide [cytosol] + H+ [cytosol]. Glucuronate transport in via proton symport 4-Aminobenzoylglycine Glucuronide, periplasmatic, no gene assigned.
- 4-Aminobenzoylglycine [cytosol] → 4-Aminobenzoylglycine [periplasm]. beta-glucuronidase reaction product export 4-Aminobenzoylglycine, periplasmatic, no gene assigned.
- 4-Aminobenzoylglycine [extracellular space] ⇌ 4-Aminobenzoylglycine [periplasm]. 4-Aminobenzoylglycine diffusion extracellular to periplasm, no gene assigned.
- 7-Amino Nitrozepam [extracellular space] ⇌ 7-Amino Nitrozepam [periplasm]. 7-Amino Nitrozepam diffusion extracellular to periplasm, no gene assigned.
- L-arabinose [extracellular space] ⇌ L-arabinose [periplasm]. L-arabinose diffusion extracellular to periplasm, no gene assigned.
- L-arabinose [periplasm] + ATP [cytosol] + H2O [cytosol] → ADP [cytosol] + L-arabinose [cytosol] + H+ [cytosol] + phosphate [cytosol]. L-arabinose transport via ABC system, periplasmatic (EC 3.6.3.17), no gene assigned.
- L-arabinose [periplasm] + H+ [periplasm] ⇌ L-arabinose [cytosol] + H+ [cytosol]. L-arabinose transport via proton symport, periplasmatic, no gene assigned.
- Arbutin [extracellular space] ⇌ Arbutin [periplasm]. Arbutin diffusion extracellular to periplasm, no gene assigned.
- Arbutin [periplasm] + Phosphoenolpyruvate [cytosol] → Arbutin 6-phosphate [cytosol] + Pyruvate [cytosol]. arbutin transport via PEP:Pyr PTS, periplasmatic, no gene assigned.
- L-arginine [extracellular space] ⇌ L-arginine [periplasm]. L-arginine diffusion extracellular to periplasm, no gene assigned.
- L-arginine [periplasm] + Ornithine [cytosol] ⇌ L-arginine [cytosol] + Ornithine [periplasm]. Y+Lat2 Utilized Transport, periplasmatic, no gene assigned.
- ATP [cytosol] + H2O [cytosol] + Ornithine [periplasm] → ADP [cytosol] + H+ [cytosol] + Ornithine [cytosol] + phosphate [cytosol]. ornithine transport via ABC system, periplasmatic (EC 3.6.3.21), no gene assigned.
- Ornithine [cytosol] + Putrescine [periplasm] ⇌ Ornithine [periplasm] + Putrescine [cytosol]. putrescine/ornithine antiporter, periplasmatic, no gene assigned.
- Ornithine [extracellular space] ⇌ Ornithine [periplasm]. Ornithine diffusion extracellular to periplasm, no gene assigned.
- Putrescine [cytosol] → Putrescine [periplasm]. putrescine excretion (cytosol to extracellular), periplasmatic, no gene assigned.
- ATP [cytosol] + H2O [cytosol] + Putrescine [periplasm] → ADP [cytosol] + H+ [cytosol] + phosphate [cytosol] + Putrescine [cytosol]. Putrescine-ABC transport, periplasmatic (EC 3.6.3.31), no gene assigned.
- H+ [periplasm] + Putrescine [periplasm] → H+ [cytosol] + Putrescine [cytosol]. putrescine transport in via proton symport, periplasmatic, no gene assigned.
- Putrescine [extracellular space] ⇌ Putrescine [periplasm]. Putrescine diffusion extracellular to periplasm, no gene assigned.
- L-asparagine [extracellular space] ⇌ L-asparagine [periplasm]. L-asparagine diffusion extracellular to periplasm, no gene assigned.
- L-asparagine [periplasm] + H+ [periplasm] ⇌ L-asparagine [cytosol] + H+ [cytosol]. L-asparagine reversible transport via proton symport, periplasmatic, no gene assigned.
- arsenite [extracellular space] ⇌ arsenite [periplasm]. arsenite diffusion extracellular to periplasm, no gene assigned.
- arsenite [periplasm] ⇌ arsenite [cytosol]. arsenite transport via diffusion, periplasmatic, no gene assigned.
- arsenate [extracellular space] ⇌ arsenate [periplasm]. arsenate diffusion extracellular to periplasm, no gene assigned.
- arsenate [periplasm] ⇌ arsenate [cytosol]. Arsenate transport via permease, periplasmatic, no gene assigned.
- L-aspartate [extracellular space] ⇌ L-aspartate [periplasm]. L-aspartate diffusion extracellular to periplasm, no gene assigned.
- L-aspartate [periplasm] + ATP [cytosol] + H2O [cytosol] → ADP [cytosol] + L-aspartate [cytosol] + H+ [cytosol] + phosphate [cytosol]. L-aspartate transport via ABC system, periplasmatic (EC 3.6.3.21), no gene assigned.
- L-aspartate [periplasm] + 2 H+ [periplasm] → L-aspartate [cytosol] + 2 H+ [cytosol]. Aspartate transport via proton symport (2 H) irreversible, periplasmatic, no gene assigned.
- L-aspartate [periplasm] + 3 H+ [periplasm] → L-aspartate [cytosol] + 3 H+ [cytosol]. L-asparate transport via proton symport (3 H), periplasmatic, no gene assigned.
- atorvastatin-acid [cytosol] → atorvastatin-acid [periplasm]. beta-glucuronidase reaction product export atorvastatin-acid, periplasmatic, no gene assigned.
- atorvastatin-acid [extracellular space] ⇌ atorvastatin-acid [periplasm]. atorvastatin-acid diffusion extracellular to periplasm, no gene assigned.
- atorvastatin-acyl-glucuronide / G2 [extracellular space] ⇌ atorvastatin-acyl-glucuronide / G2 [periplasm]. atorvastatin-acyl-glucuronide / G2 diffusion extracellular to periplasm, no gene assigned.
- atorvastatin-acyl-glucuronide / G2 [periplasm] + H+ [periplasm] → atorvastatin-acyl-glucuronide / G2 [cytosol] + H+ [cytosol]. Glucuronate transport in via proton symport atorvastatin-acyl-glucuronide / G2, periplasmatic, no gene assigned.
- atorvastatin-ether-glucuronide -G1 [extracellular space] ⇌ atorvastatin-ether-glucuronide -G1 [periplasm]. atorvastatin-ether-glucuronide -G1 diffusion extracellular to periplasm, no gene assigned.
- atorvastatin-ether-glucuronide -G1 [periplasm] + H+ [periplasm] → atorvastatin-ether-glucuronide -G1 [cytosol] + H+ [cytosol]. Glucuronate transport in via proton symport atorvastatin-ether-glucuronide -G1, periplasmatic, no gene assigned.
- atorvastatin-lactone-ether-glucuronide / G3 [extracellular space] ⇌ atorvastatin-lactone-ether-glucuronide / G3 [periplasm]. atorvastatin-lactone-ether-glucuronide / G3 diffusion extracellular to periplasm, no gene assigned.
- atorvastatin-lactone-ether-glucuronide / G3 [periplasm] + H+ [periplasm] → atorvastatin-lactone-ether-glucuronide / G3 [cytosol] + H+ [cytosol]. Glucuronate transport in via proton symport atorvastatin-lactone-ether-glucuronide / G3, periplasmatic, no gene assigned.
- atorvastatin-lactone [cytosol] → atorvastatin-lactone [periplasm]. beta-glucuronidase reaction product export atorvastatin-lactone, periplasmatic, no gene assigned.
- atorvastatin-lactone [extracellular space] ⇌ atorvastatin-lactone [periplasm]. atorvastatin-lactone diffusion extracellular to periplasm, no gene assigned.
- Bis-(P-Hydroxy-Phenyl)-Pyridyl-2-Methane Glucuronide [extracellular space] ⇌ Bis-(P-Hydroxy-Phenyl)-Pyridyl-2-Methane Glucuronide [periplasm]. Bis-(P-Hydroxy-Phenyl)-Pyridyl-2-Methane Glucuronide diffusion extracellular to periplasm, no gene assigned.
- Bis-(P-Hydroxy-Phenyl)-Pyridyl-2-Methane Glucuronide [periplasm] + H+ [periplasm] → Bis-(P-Hydroxy-Phenyl)-Pyridyl-2-Methane Glucuronide [cytosol] + H+ [cytosol]. Glucuronate transport in via proton symport Bis-(P-Hydroxy-Phenyl)-Pyridyl-2-Methane Glucuronide, periplasmatic, no gene assigned.
- (Bis-(P-Hydroxyphenyl)-Pyridyl-2-Methane [cytosol] → (Bis-(P-Hydroxyphenyl)-Pyridyl-2-Methane [periplasm]. beta-glucuronidase reaction product export (Bis-(P-Hydroxyphenyl)-Pyridyl-2-Methane, periplasmatic, no gene assigned.
- (Bis-(P-Hydroxyphenyl)-Pyridyl-2-Methane [extracellular space] ⇌ (Bis-(P-Hydroxyphenyl)-Pyridyl-2-Methane [periplasm]. (Bis-(P-Hydroxyphenyl)-Pyridyl-2-Methane diffusion extracellular to periplasm, no gene assigned.
- BILR 355 [cytosol] → BILR 355 [periplasm]. beta-glucuronidase reaction product export BILR 355, periplasmatic, no gene assigned.
- BILR 355 [extracellular space] ⇌ BILR 355 [periplasm]. BILR 355 diffusion extracellular to periplasm, no gene assigned.
- BILR M10 [extracellular space] ⇌ BILR M10 [periplasm]. BILR M10 diffusion extracellular to periplasm, no gene assigned.
- BILR M10 [periplasm] + H+ [periplasm] → BILR M10 [cytosol] + H+ [cytosol]. Glucuronate transport in via proton symport BILR M10, periplasmatic, no gene assigned.
- BILR M12 [extracellular space] ⇌ BILR M12 [periplasm]. BILR M12 diffusion extracellular to periplasm, no gene assigned.
- BILR M12 [periplasm] + H+ [periplasm] → BILR M12 [cytosol] + H+ [cytosol]. Glucuronate transport in via proton symport BILR M12, periplasmatic, no gene assigned.
- BILR M14 [cytosol] → BILR M14 [periplasm]. beta-glucuronidase reaction product export BILR M14, periplasmatic, no gene assigned.
- BILR M14 [extracellular space] ⇌ BILR M14 [periplasm]. BILR M14 diffusion extracellular to periplasm, no gene assigned.
- BILR M15 [extracellular space] ⇌ BILR M15 [periplasm]. BILR M15 diffusion extracellular to periplasm, no gene assigned.
- BILR M15 [periplasm] + H+ [periplasm] → BILR M15 [cytosol] + H+ [cytosol]. Glucuronate transport in via proton symport BILR M15, periplasmatic, no gene assigned.
- BILR M16 [extracellular space] ⇌ BILR M16 [periplasm]. BILR M16 diffusion extracellular to periplasm, no gene assigned.
- BILR M16 [periplasm] + H+ [periplasm] → BILR M16 [cytosol] + H+ [cytosol]. Glucuronate transport in via proton symport BILR M16, periplasmatic, no gene assigned.
- BILR M7 [cytosol] → BILR M7 [periplasm]. beta-glucuronidase reaction product export BILR M7, periplasmatic, no gene assigned.
- BILR M7 [extracellular space] ⇌ BILR M7 [periplasm]. BILR M7 diffusion extracellular to periplasm, no gene assigned.
- Bosentan Glucuronide [extracellular space] ⇌ Bosentan Glucuronide [periplasm]. Bosentan Glucuronide diffusion extracellular to periplasm, no gene assigned.
- Bosentan Glucuronide [periplasm] + H+ [periplasm] → Bosentan Glucuronide [cytosol] + H+ [cytosol]. Glucuronate transport in via proton symport Bosentan Glucuronide, periplasmatic, no gene assigned.
- Bosentan [cytosol] → Bosentan [periplasm]. beta-glucuronidase reaction product export Bosentan, periplasmatic, no gene assigned.
- Bosentan [extracellular space] ⇌ Bosentan [periplasm]. Bosentan diffusion extracellular to periplasm, no gene assigned.
- Biotin [extracellular space] ⇌ Biotin [periplasm]. Biotin diffusion extracellular to periplasm, no gene assigned.
- Biotin [periplasm] ⇌ Biotin [cytosol]. Biotin uptake via permease (reversible), periplasmatic, no gene assigned.
- butanesulfonate [extracellular space] ⇌ butanesulfonate [periplasm]. butanesulfonate diffusion extracellular to periplasm, no gene assigned.
- ATP [cytosol] + butanesulfonate [periplasm] + H2O [cytosol] → ADP [cytosol] + butanesulfonate [cytosol] + H+ [cytosol] + phosphate [cytosol]. butanesulfonate transport via ABC system, periplasmatic, no gene assigned.
- Benzamide [periplasm] + H+ [periplasm] ⇌ Benzamide [cytosol] + H+ [cytosol]. Benzamide transport via proton symport, periplasm, no gene assigned.
- Benzoic Acid Glucuronide [extracellular space] ⇌ Benzoic Acid Glucuronide [periplasm]. Benzoic Acid Glucuronide diffusion extracellular to periplasm, no gene assigned.
- Benzoic Acid Glucuronide [periplasm] + H+ [periplasm] → Benzoic Acid Glucuronide [cytosol] + H+ [cytosol]. Glucuronate transport in via proton symport Benzoic Acid Glucuronide, periplasmatic, no gene assigned.
- benzoate [cytosol] → benzoate [periplasm]. beta-glucuronidase reaction product export Benzoate, periplasmatic, no gene assigned.
- benzoate [extracellular space] ⇌ benzoate [periplasm]. benzoate diffusion extracellular to periplasm, no gene assigned.
- chenodeoxycholate [extracellular space] ⇌ chenodeoxycholate [periplasm]. chenodeoxycholate diffusion extracellular to periplasm, no gene assigned.
- chenodeoxycholate [periplasm] + H+ [periplasm] ⇌ chenodeoxycholate [cytosol] + H+ [cytosol]. Bile acid transport, chenodeoxycholate, periplasmatic, no gene assigned.
- calcium(2+) [extracellular space] ⇌ calcium(2+) [periplasm]. calcium(2+) diffusion extracellular to periplasm (EC 3.6.3.8), no gene assigned.
- calcium(2+) [periplasm] + H+ [cytosol] → calcium(2+) [cytosol] + H+ [periplasm]. Calcium transport via proton antiport, irreversible, periplasmatic, no gene assigned.
- S-carboxy ibuprofen glucuronide [extracellular space] ⇌ S-carboxy ibuprofen glucuronide [periplasm]. S-carboxy ibuprofen glucuronide diffusion extracellular to periplasm, no gene assigned.
- S-carboxy ibuprofen glucuronide [periplasm] + H+ [periplasm] → S-carboxy ibuprofen glucuronide [cytosol] + H+ [cytosol]. Glucuronate transport in via proton symport (in),S-carboxy ibuprofen glucuronide, periplasmatic, no gene assigned.
- S-carboxy ibuprofen [cytosol] → S-carboxy ibuprofen [periplasm]. beta-glucuronidase reaction product export,S-carboxy ibuprofen, periplasmatic, no gene assigned.
- S-carboxy ibuprofen [extracellular space] ⇌ S-carboxy ibuprofen [periplasm]. S-carboxy ibuprofen diffusion extracellular to periplasm, no gene assigned.
- Cob(I)alamin [extracellular space] ⇌ Cob(I)alamin [periplasm]. Cob(I)alamin diffusion extracellular to periplasm, no gene assigned.
- ATP [cytosol] + Cob(I)alamin [periplasm] + H2O [cytosol] → ADP [cytosol] + Cob(I)alamin [cytosol] + H+ [cytosol] + phosphate [cytosol]. Cob(1)alamin transport via ABC system, periplasmatic (EC 3.6.3.33), no gene assigned.
- Cob(I)alamin [cytosol] → Cob(I)alamin [periplasm]. Cobalamin secretion, periplasmatic, no gene assigned.
- Cob(II)alamin [extracellular space] ⇌ Cob(II)alamin [periplasm]. Cob(II)alamin diffusion extracellular to periplasm, no gene assigned.
- ATP [cytosol] + Cob(II)alamin [periplasm] + H2O [cytosol] → ADP [cytosol] + Cob(II)alamin [cytosol] + H+ [cytosol] + phosphate [cytosol]. Cob(II)alamin transport via ABC system, periplasmatic, no gene assigned.
- Carbamazepine Glucuronide [extracellular space] ⇌ Carbamazepine Glucuronide [periplasm]. Carbamazepine Glucuronide diffusion extracellular to periplasm, no gene assigned.
- Carbamazepine Glucuronide [periplasm] + H+ [periplasm] → Carbamazepine Glucuronide [cytosol] + H+ [cytosol]. Glucuronate transport in via proton symport Carbamazepine Glucuronide, periplasmatic, no gene assigned.
- Carbamazepine [cytosol] → Carbamazepine [periplasm]. beta-glucuronidase reaction product export Carbamazepine, periplasmatic, no gene assigned.
- Carbamazepine [extracellular space] ⇌ Carbamazepine [periplasm]. Carbamazepine diffusion extracellular to periplasm, no gene assigned.
- ATP [cytosol] + Cadmium [cytosol] + H2O [cytosol] → ADP [cytosol] + Cadmium [periplasm] + H+ [cytosol] + phosphate [cytosol]. cadmium transport out via ABC system, periplasmatic, no gene assigned.
- Cadmium [extracellular space] ⇌ Cadmium [periplasm]. Cadmium diffusion extracellular to periplasm, no gene assigned.
- CD6168 Glucuronide [extracellular space] ⇌ CD6168 Glucuronide [periplasm]. CD6168 Glucuronide diffusion extracellular to periplasm, no gene assigned.
- CD6168 Glucuronide [periplasm] + H+ [periplasm] → CD6168 Glucuronide [cytosol] + H+ [cytosol]. Glucuronate transport in via proton symport CD6168 Glucuronide, periplasmatic, no gene assigned.
- CD6168 [cytosol] → CD6168 [periplasm]. beta-glucuronidase reaction product export CD6168, periplasmatic, no gene assigned.
- CD6168 [extracellular space] ⇌ CD6168 [periplasm]. CD6168 diffusion extracellular to periplasm, no gene assigned.
- cellobiose [extracellular space] ⇌ cellobiose [periplasm]. cellobiose diffusion extracellular to periplasm, no gene assigned.
- cellobiose [periplasm] + Phosphoenolpyruvate [cytosol] → 6-Phospho-beta-D-glucosyl-(1,4)-D-glucose [cytosol] + Pyruvate [cytosol]. cellobiose transport via PEPPyr PTS, periplasmatic, no gene assigned.
- L-cysteinylglycine [extracellular space] ⇌ L-cysteinylglycine [periplasm]. L-cysteinylglycine diffusion extracellular to periplasm, no gene assigned.
- ATP [cytosol] + L-cysteinylglycine [periplasm] + H2O [cytosol] → ADP [cytosol] + L-cysteinylglycine [cytosol] + H+ [cytosol] + phosphate [cytosol]. L-cysteinylglycine transport via ABC system, periplasmatic, no gene assigned.
- Chloramphenicol 3-Glucuronide [extracellular space] ⇌ Chloramphenicol 3-Glucuronide [periplasm]. Chloramphenicol 3-Glucuronide diffusion extracellular to periplasm, no gene assigned.
- Chloramphenicol 3-Glucuronide [periplasm] + H+ [periplasm] → Chloramphenicol 3-Glucuronide [cytosol] + H+ [cytosol]. Glucuronate transport in via proton symport Chloramphenicol 3-Glucuronide, periplasmatic, no gene assigned.
- Chloramphenicol [cytosol] → Chloramphenicol [periplasm]. beta-glucuronidase reaction product export Chloramphenicol, periplasmatic, no gene assigned.
- Chloramphenicol [extracellular space] ⇌ Chloramphenicol [periplasm]. Chloramphenicol diffusion extracellular to periplasm, no gene assigned.
- Cholate [extracellular space] ⇌ Cholate [periplasm]. Cholate diffusion extracellular to periplasm, no gene assigned.
- Cholate [periplasm] + H+ [periplasm] ⇌ Cholate [cytosol] + H+ [cytosol]. Bile acid transport, cholate, periplasmatic, no gene assigned.
- Choline [extracellular space] ⇌ Choline [periplasm]. Choline diffusion extracellular to periplasm, no gene assigned.
- Choline [periplasm] + H+ [periplasm] ⇌ Choline [cytosol] + H+ [cytosol]. choline transport via proton symport, reversible, periplasmatic, no gene assigned.
- Citrate [extracellular space] ⇌ Citrate [periplasm]. Citrate diffusion extracellular to periplasm, no gene assigned.
- Citrate [periplasm] + Succinate [cytosol] ⇌ Citrate [cytosol] + Succinate [periplasm]. Citrate transport via succinate antiport, periplasmatic, no gene assigned.
- 2 H+ [periplasm] + Succinate [periplasm] → 2 H+ [cytosol] + Succinate [cytosol]. succinate transport via proton symport (2 H), periplasmatic, no gene assigned.
- Succinate [cytosol] ⇌ Succinate [periplasm]. Succinate transport via diffusion, periplasmatic, no gene assigned.
- 3 H+ [periplasm] + Succinate [periplasm] → 3 H+ [cytosol] + Succinate [cytosol]. Succintate transport via proton symport (3 H), periplasmatic, no gene assigned.
- Succinate [extracellular space] ⇌ Succinate [periplasm]. Succinate diffusion extracellular to periplasm, no gene assigned.
- ATP [cytosol] + 2 Citrate [periplasm] + Fe3+ [periplasm] + H2O [cytosol] → ADP [cytosol] + 2 Citrate [cytosol] + Fe3+ [cytosol] + H+ [cytosol] + phosphate [cytosol]. iron (III) dicitrate transport via ABC system, periplasmatic, no gene assigned.
- Carboxycelecoxib Glucuronide [extracellular space] ⇌ Carboxycelecoxib Glucuronide [periplasm]. Carboxycelecoxib Glucuronide diffusion extracellular to periplasm, no gene assigned.
- Carboxycelecoxib Glucuronide [periplasm] + H+ [periplasm] → Carboxycelecoxib Glucuronide [cytosol] + H+ [cytosol]. Glucuronate transport in via proton symport Carboxycelecoxib Glucuronide, periplasmatic, no gene assigned.
- Carboxycelecoxib [cytosol] → Carboxycelecoxib [periplasm]. beta-glucuronidase reaction product export Carboxycelecoxib, periplasmatic, no gene assigned.
- Carboxycelecoxib [extracellular space] ⇌ Carboxycelecoxib [periplasm]. Carboxycelecoxib diffusion extracellular to periplasm, no gene assigned.
- Celecoxib Glucuronide [extracellular space] ⇌ Celecoxib Glucuronide [periplasm]. Celecoxib Glucuronide diffusion extracellular to periplasm, no gene assigned.
- Celecoxib Glucuronide [periplasm] + H+ [periplasm] → Celecoxib Glucuronide [cytosol] + H+ [cytosol]. Glucuronate transport in via proton symport Celecoxib Glucuronide, periplasmatic, no gene assigned.
- Celecoxib [cytosol] → Celecoxib [periplasm]. beta-glucuronidase reaction product export Celecoxib, periplasmatic, no gene assigned.
- Celecoxib [extracellular space] ⇌ Celecoxib [periplasm]. Celecoxib diffusion extracellular to periplasm, no gene assigned.
- Clopidogrel Carboxylic Acid [cytosol] → Clopidogrel Carboxylic Acid [periplasm]. beta-glucuronidase reaction product export Clopidogrel Carboxylic Acid, periplasmatic, no gene assigned.
- Clopidogrel Carboxylic Acid [extracellular space] ⇌ Clopidogrel Carboxylic Acid [periplasm]. Clopidogrel Carboxylic Acid diffusion extracellular to periplasm, no gene assigned.
- Clopidogrel Acyl-Beta-D-Glucuronide [extracellular space] ⇌ Clopidogrel Acyl-Beta-D-Glucuronide [periplasm]. Clopidogrel Acyl-Beta-D-Glucuronide diffusion extracellular to periplasm, no gene assigned.
- Clopidogrel Acyl-Beta-D-Glucuronide [periplasm] + H+ [periplasm] → Clopidogrel Acyl-Beta-D-Glucuronide [cytosol] + H+ [cytosol]. Glucuronate transport in via proton symport Clopidogrel Acyl-Beta-D-Glucuronide, periplasmatic, no gene assigned.
- Chloride [extracellular space] ⇌ Chloride [periplasm]. Chloride diffusion extracellular to periplasm, no gene assigned.
- Chloride [periplasm] ⇌ Chloride [cytosol]. Major Facilitator(MFS) TCDB:2.A.1.14.6, periplasmatic, no gene assigned.
- CO2 [extracellular space] ⇌ CO2 [periplasm]. carbon dioxide diffusion extracellular to periplasm, no gene assigned.
- CO2 [periplasm] ⇌ CO2 [cytosol]. CO2 Transporter via Diffusion, periplasmatic, no gene assigned.
- Co2+ [extracellular space] ⇌ Co2+ [periplasm]. Co2+ diffusion extracellular to periplasm, no gene assigned.
- Co2+ [cytosol] ⇌ Co2+ [periplasm]. cobalt transport in/out via permease (no H+), periplasmatic, no gene assigned.
- L-Carnitine [extracellular space] ⇌ L-Carnitine [periplasm]. L-Carnitine diffusion extracellular to periplasm, no gene assigned.
- L-Carnitine [periplasm] + gamma-butyrobetaine [cytosol] ⇌ L-Carnitine [cytosol] + gamma-butyrobetaine [periplasm]. Carnitine/butyrobetaine antiporter, periplasmatic, no gene assigned.
- gamma-butyrobetaine [extracellular space] ⇌ gamma-butyrobetaine [periplasm]. gamma-butyrobetaine diffusion extracellular to periplasm, no gene assigned.
- cerivastatin-M1 [cytosol] → cerivastatin-M1 [periplasm]. beta-glucuronidase reaction product export cerivastatin-M1, periplasmatic, no gene assigned.
- cerivastatin-M1 [extracellular space] ⇌ cerivastatin-M1 [periplasm]. cerivastatin-M1 diffusion extracellular to periplasm, no gene assigned.
- cerivastatin-M23 [cytosol] → cerivastatin-M23 [periplasm]. beta-glucuronidase reaction product export cerivastatin-M23, periplasmatic, no gene assigned.
- cerivastatin-M23 [extracellular space] ⇌ cerivastatin-M23 [periplasm]. cerivastatin-M23 diffusion extracellular to periplasm, no gene assigned.
- cytosine [extracellular space] ⇌ cytosine [periplasm]. cytosine diffusion extracellular to periplasm, no gene assigned.
- cytosine [periplasm] + H+ [periplasm] → cytosine [cytosol] + H+ [cytosol]. cytosine transport in via proton symport, periplasmatic, no gene assigned.
- crotonobetaine [extracellular space] ⇌ crotonobetaine [periplasm]. crotonobetaine diffusion extracellular to periplasm, no gene assigned.